A KEGG organism pathway
Organism: Yersinia pseudotuberculosis 1 (Prokaryotes > Bacteria > Enterobacteria > Yersinia)
Genes are placed on KEGG's reference pathway by orthology. The organism may not use every step.

[Reactions]
- Phenylpyruvate <=> L-Phenylalanine. L-Phenylalanine + 2-Oxoglutarate <=> Phenylpyruvate + L-Glutamate (R00694, EC 2.6.1.1, 2.6.1.57, 2.6.1.9). Catalysed by aspartate aminotransferase: aspC (BZ23_1047); histidinol-phosphate aminotransferase: hisC (BZ23_1176); aromatic-amino-acid transaminase: tyrB (BZ23_4017).
- D-Phenylalanine => Phenylpyruvate. D-Phenylalanine + H2O + Quinone <=> Phenylpyruvate + Ammonia + Hydroquinone (R01374, EC 1.4.5.1). Catalysed by D-amino-acid dehydrogenase: BZ23_1637.
- L-Phenylalanine => 2-Phenylacetamide. L-Phenylalanine + Oxygen <=> 2-Phenylacetamide + CO2 (R00698, EC 1.11.1.21). Catalysed by catalase-peroxidase: katG (BZ23_286).
- L-Phenylalanine => Phenethylamine. L-Phenylalanine <=> Phenethylamine + CO2 (R00699, EC 4.1.1.28). Catalysed by aromatic-L-amino-acid/L-tryptophan decarboxylase: BZ23_833.

Name of this pathway: Phenylalanine metabolism - Yersinia pseudotuberculosis 1
KEGG pathway ypc00360
Class: Metabolism > Amino acid metabolism
